iso-bile acids biosynthesis I in Enterobacter hormaechei
Subsystem of Enterobacter-Hormaechei (paromita98/RECONSTRUCTION-OF-GENOME-SCALE-METABOLIC-MODEL), a genome-scale metabolic model of Enterobacter hormaechei. It holds 8 reactions.

reaction | equation | compartment | EC | gene rule | PMID
rxn02890_c0: 3alpha-Hydroxy-5beta-cholanate:NAD+ oxidoreductase | NAD + Lithocholate ⇌ H+ + NADH + 3-Oxo-5beta-cholanate | cytosol | 1.1.1.52 | - | -
rxn41954_c0: 3beta-hydroxycholanate 3-dehydrogenase (NAD+) forming isoLCA | NAD + Isolithocholate ⇌ H+ + NADH + 3-Oxo-5beta-cholanate | cytosol | 1.1.1.391 | - | -
rxn21854_c0: 3,7,12-trioxo-5beta-cholanate dehydrogenase | NAD + Cholate ⇌ H+ + NADH + (5beta,7alpha,12alpha)-7,12-dihydroxy-3-oxocholan-24-oate | cytosol | 1.1.1.52 | - | -
rxn21855_c0: 3beta-hydroxysteroid dehydrogenase | H+ + NADH + (5beta,7alpha,12alpha)-7,12-dihydroxy-3-oxocholan-24-oate ⇌ NAD + (3beta,5beta,7alpha,12alpha)-3,7,12-trihydroxycholan-24-oate | cytosol | 1.1.1.391 | - | -
rxn42927_c0: 3beta-hydroxycholanate 3-dehydrogenase (NAD+) forming isoDCA | NAD + 3beta,12alpha-dihydroxy-5beta-cholan-24-oate ⇌ H+ + NADH + (5beta,12alpha)-12-hydroxy-3-oxocholan-24-oate | cytosol | 1.1.1.391 | - | -
rxn45097_c0: 3alpha-hydroxycholanate dehydrogenase (NAD+) utilizing DCA | NAD + Deoxycholate ⇌ H+ + NADH + (5beta,12alpha)-12-hydroxy-3-oxocholan-24-oate | cytosol | - | - | -
rxn90075_c0: 3-alpha hydroxysteroid dehydrogenase, NAD+ dependent | NAD [cytosol] + Cholate [extracellular space] ⇌ H+ [cytosol] + NADH [cytosol] + (5beta,7alpha,12alpha)-7,12-dihydroxy-3-oxocholan-24-oate [extracellular space] | several | 1.1.1.52 | - | -
rxn90076_c0: 3-beta hydroxysteroid dehydrogenase, NAD+ dependent | H+ [cytosol] + NADH [cytosol] + (5beta,7alpha,12alpha)-7,12-dihydroxy-3-oxocholan-24-oate [extracellular space] ⇌ NAD [cytosol] + (3beta,5beta,7alpha,12alpha)-3,7,12-trihydroxycholan-24-oate [extracellular space] | several | 1.1.1.391 | - | -